A KEGG organism pathway
Organism: Corynebacterium glutamicum B253 (Prokaryotes > Bacteria > Actinomycetota > Corynebacterium)
Derived from the reference map by orthology, which does not show that the pathway is active here.

## Reaction sequence 1
1) Acetyl-CoA <=> Acetyl phosphate. Acetyl-CoA + Orthophosphate <=> CoA + Acetyl phosphate (R00230, EC 2.3.1.8). Catalysed by phosphate acetyltransferase: SB89_12980.
2) Acetyl phosphate <=> Acetate. ATP + Acetate <=> ADP + Acetyl phosphate (R00315, EC 2.7.2.1). Catalysed by acetate kinase: SB89_12975.

## Reaction sequence 2 (genes listed for only part of it)
1) Acetyl-CoA => Pyruvate. Reaction R01196 or R10866. No gene is listed for this step.
2) Pyruvate => Phosphoenolpyruvate. ATP + Pyruvate + H2O <=> AMP + Phosphoenolpyruvate + Orthophosphate (R00199, EC 2.7.9.2). Catalysed by pyruvate, water dikinase: SB89_02995, SB89_02990.
3) Phosphoenolpyruvate => Oxaloacetate. Orthophosphate + Oxaloacetate <=> H2O + Phosphoenolpyruvate + CO2 (R00345, EC 4.1.1.31). Catalysed by phosphoenolpyruvate carboxylase: SB89_08130.
  Alternative to steps 2-3: Pyruvate => Oxaloacetate. ATP + Pyruvate + HCO3- <=> ADP + Orthophosphate + Oxaloacetate (R00344, EC 6.4.1.1). Catalysed by pyruvate carboxylase: SB89_03640.
4) Oxaloacetate => (S)-Malate. (S)-Malate + NAD+ <=> Oxaloacetate + NADH + H+ (R00342, EC 1.1.1.37). Catalysed by malate dehydrogenase: SB89_11050.
5) (S)-Malate <=> Fumarate. (S)-Malate <=> Fumarate + H2O (R01082, EC 4.2.1.2). Catalysed by fumarate hydratase, class II: aspA (SB89_05275).
6) Fumarate <=> Succinate. Quinone + Succinate <=> Hydroquinone + Fumarate (R02164, EC 1.3.5.1). Catalysed by succinate dehydrogenase flavoprotein subunit: sdhA (SB89_02105); succinate dehydrogenase iron-sulfur subunit: SB89_02110; succinate dehydrogenase cytochrome b subunit: SB89_02100.
7) Succinate => Succinyl-CoA. ATP + Succinate + CoA <=> ADP + Orthophosphate + Succinyl-CoA (R00405, EC 6.2.1.5). Catalysed by succinyl-CoA synthetase alpha subunit: SB89_12045; succinyl-CoA synthetase beta subunit: SB89_12050.
8) Succinyl-CoA => 2-Oxoglutarate. Reaction R01197. No gene is listed for this step.
9) 2-Oxoglutarate => Isocitrate. Isocitrate + NADP+ <=> 2-Oxoglutarate + CO2 + NADPH + H+ (R00267, EC 1.1.1.42). Catalysed by isocitrate dehydrogenase: SB89_03515.
10) Isocitrate => cis-Aconitate. Isocitrate <=> cis-Aconitate + H2O (R01900, EC 4.2.1.3). Catalysed by aconitate hydratase: acnA (SB89_07940).
11) cis-Aconitate => Citrate. Citrate <=> cis-Aconitate + H2O (R01325, EC 4.2.1.3). Catalysed by aconitate hydratase: acnA.
12) Citrate => (3S)-Citryl-CoA. Reaction R01322. No gene is listed for this step.
13) (3S)-Citryl-CoA => Oxaloacetate + Acetyl-CoA. Reaction R00354. No gene is listed for this step.

## Further reactions
  (S)-Methylmalonyl-CoA => (R)-Methylmalonyl-CoA. (R)-Methylmalonyl-CoA <=> (S)-Methylmalonyl-CoA (R02765, EC 5.1.99.1). Catalysed by methylmalonyl-CoA/ethylmalonyl-CoA epimerase: SB89_06330.
  (R)-Methylmalonyl-CoA <=> Succinyl-CoA (R00833, EC 5.4.99.2). Catalysed by methylmalonyl-CoA mutase: SB89_07885, SB89_07890.
  Acetoacetyl-CoA => Acetyl-CoA. 2 Acetyl-CoA <=> CoA + Acetoacetyl-CoA (R00238, EC 2.3.1.9). Catalysed by acetyl-CoA C-acetyltransferase: SB89_11110.
  10-Formyltetrahydrofolate => 5,10-Methenyltetrahydrofolate. 5,10-Methenyltetrahydrofolate + H2O <=> 10-Formyltetrahydrofolate + H+ (R01655, EC 3.5.4.9). Catalysed by methylenetetrahydrofolate dehydrogenase (NADP+) / methenyltetrahydrofolate cyclohydrolase: SB89_03445.
  5,10-Methenyltetrahydrofolate => 5,10-Methylenetetrahydrofolate. 5,10-Methylenetetrahydrofolate + NADP+ <=> 5,10-Methenyltetrahydrofolate + NADPH (R01220, EC 1.5.1.5). Catalysed by methylenetetrahydrofolate dehydrogenase (NADP+) / methenyltetrahydrofolate cyclohydrolase: SB89_03445.
  5,10-Methylenetetrahydrofolate => 5-Methyltetrahydrofolate. 5-Methyltetrahydrofolate + NAD+ <=> 5,10-Methylenetetrahydrofolate + NADH + H+ (R07168, EC 1.5.1.54). Catalysed by methylenetetrahydrofolate reductase (NADH): SB89_09930.

This pathway is Carbon fixation pathways in prokaryotes - Corynebacterium glutamicum B253.
KEGG pathway cgx00720
Class: Metabolism > Energy metabolism

Carbon fixation is an important pathway for autotrophs living in various environments. Plants and cyanobacteria fix CO2 as organic compounds using solar energy mainly by the reductive pentose phosphate cycle (also called Calvin cycle, Calvin-Benson cycle, or Calvin-Benson-Bassham cycle). There are, at least, five additional carbon fixation pathways known to exist in autotrophic bacteria and archaea, which differ in reducing compounds, energy source, and oxygen sensitivity of enzymes. (i) The reductive citric acid cycle (Arnon-Buchanan cycle) is found in microaerophiles and anaerobes, such as green sulfur bacteria. In one complete turn of this cycle, four molecules of CO2 are fixed by the enzymes that are sensitive to oxygen, resulting in the production of one molecule of oxaloacetate, which is itself an intermediate of the cycle. (ii) The reductive acetyl-CoA pathway (Wood-Ljungdahl pathway) is found in strictly anaerobic bacteria and archaea (Proteobacteria, Planctomycetes, Spirochaetes, and Euryarchaeota), some of which are methane-forming. A bifunctional enzyme, carbon monoxide dehydrogenase/acetyl-CoA synthase, catalyzes the reactions from CO2 to CO and from CO2 to a methyl group, and then to generate acetyl-CoA. (iii) The 3-hydroxypropionate bicycle is found in some green non-sulphur bacteria of the family Chloroflexaceae. In one complete turn of this bicycle, three molecules of bicarbonate are converted into one molecule of pyruvate. In addition, this bicycle provides the secondary benefit of useful intermediates for biosynthesis: acetyl-CoA, glyoxylate, and succinyl-CoA. (iv) The hydroxypropionate-hydroxybutyrate cycle is found in aerobic Crenarchaeota, Acidianus, Metallosphaera, and Sulfolobales. Some of the intermediates and the carboxylation reactions are the same as in the 3-hydroxypropionate bicycle. One complete turn of this cycle generates two molecules of acetyl-CoA, one of which is reutilized in the the cycle and the other is removed for cell material biosynthesis. (v) The dicarboxylate-hydroxybutyrate cycle was named after its intermediates: succinate (a kind of dicarboxylate) and hydroxybutyrate. This cycle has been found only in Ignicoccus hospitals, a strictly anaerobic hyperthermophilic archaea. Recent genome study suggests that this cycle may exist in Desulfurococcales (to which Ignicoccus belongs) and Thermoproteales (a taxon close to the origin of archaea). The first half of the cycle, from acetyl-CoA to succinate-CoA, corresponds to the reductive citric acid cycle and the latter half of the cycle, from succinate-CoA to two molecules of acetyl-CoA, corresponds to the hydroxypropionate-hydroxybutyrate cycle.

## Modules complete in this genome
  Phosphate acetyltransferase-acetate kinase pathway, acetyl-CoA => acetate (M00579)
